Biotin metabolism - Shigella sp. PIB
KEGG pathway shig00780
Organism: Shigella sp. PIB (Prokaryotes > Bacteria > Enterobacteria > Shigella)
Genes are placed on KEGG's reference pathway by orthology. The organism may not use every step.
Only part of this genome's gene assignments is listed here.
Class: Metabolism > Metabolism of cofactors and vitamins

Biotin (vitamin H or vitamin B7) is the essential cofactor of biotin-dependent carboxylases, such as pyruvate carboxylase and acetyl-CoA carboxylase. Mammals cannot synthesize biotin, while in bacteria, fungi, and plants it is synthesized from pimelate thioester through different pathways. In E. coli and many organisms, pimelate thioester is derived from malonyl-ACP. The pathway starts with the methylation to malonyl-ACP methyl ester, followed by the fatty acid chain elongation cycle to form pimeloyl-ACP methyl ester, which is then demethylated to form pimeloyl-ACP. Pimeloyl-ACP is converted to biotin through the final four steps in the biotin bicyclic ring assembly, which are conserved among biotin-producing organisms. In B. subtilis, biotin is derived from pimeloyl-ACP formed by oxidative cleavage of long-chain acyl-ACPs. Some bacteria synthesize biotin from pimeloyl-CoA derived from pimelate. Biotin is covalently attached to biotin-dependent carboxylase by biotin protein ligase, also known as holocarboxylase synthase in mammals, to form an active holocarboxylase. After degradation of the biotinylated carboxylase into biocytin, it is further degraded by biotinidase to release free biotin, which is recycled in holocarboxylase synthesis. Biotin is catabolized by beta-oxidation of the valeric acid side chain or oxidation of sulfur in the heterocyclic ring.

Pimeloyl-ACP biosynthesis, BioC-BioH pathway, malonyl-ACP => pimeloyl-ACP (module M00572, complete in this genome)
Step 1: Malonyl-[acyl-carrier protein] => Malonyl-[acp] methyl ester. S-Adenosyl-L-methionine + Malonyl-[acyl-carrier protein] <=> S-Adenosyl-L-homocysteine + Malonyl-[acp] methyl ester (R09543, EC 2.1.1.197). Catalysed by malonyl-CoA O-methyltransferase: bioC (LXH19_15005).
Step 2: Malonyl-[acp] methyl ester => 3-Ketoglutaryl-[acp] methyl ester. Malonyl-[acp] methyl ester + Malonyl-[acyl-carrier protein] <=> 3-Ketoglutaryl-[acp] methyl ester + CO2 + Acyl-carrier protein (R10115, EC 2.3.1.41). Catalysed by 3-oxoacyl-[acyl-carrier-protein] synthase I: LXH19_01355.
Step 3: 3-Ketoglutaryl-[acp] methyl ester => 3-Hydroxyglutaryl-[acp] methyl ester. Reaction R10116.
Step 4: 3-Hydroxyglutaryl-[acp] methyl ester => Enoylglutaryl-[acp] methyl ester. 3-Hydroxyglutaryl-[acp] methyl ester <=> Enoylglutaryl-[acp] methyl ester + H2O (R10117, EC 4.2.1.59). Catalysed by 3-hydroxyacyl-[acyl-carrier-protein] dehydratase: fabZ (LXH19_17875).
Step 5: Enoylglutaryl-[acp] methyl ester => Glutaryl-[acp] methyl ester. Enoylglutaryl-[acp] methyl ester + NADPH + H+ <=> Glutaryl-[acp] methyl ester + NADP+ (R10118, EC 1.3.1.10). Catalysed by enoyl-[acyl-carrier protein] reductase I: fabI (LXH19_12240).
Step 6: Glutaryl-[acp] methyl ester => 3-Ketopimeloyl-[acp] methyl ester. Glutaryl-[acp] methyl ester + Malonyl-[acyl-carrier protein] <=> 3-Ketopimeloyl-[acp] methyl ester + CO2 + Acyl-carrier protein (R10119, EC 2.3.1.41). Catalysed by 3-oxoacyl-[acyl-carrier-protein] synthase I: LXH19_01355.
Step 7: 3-Ketopimeloyl-[acp] methyl ester => 3-Hydroxypimeloyl-[acp] methyl ester. Reaction R10120.
Step 8: 3-Hydroxypimeloyl-[acp] methyl ester => Enoylpimeloyl-[acp] methyl ester. 3-Hydroxypimeloyl-[acp] methyl ester <=> Enoylpimeloyl-[acp] methyl ester + H2O (R10121, EC 4.2.1.59). Catalysed by 3-hydroxyacyl-[acyl-carrier-protein] dehydratase: fabZ.
Step 9: Enoylpimeloyl-[acp] methyl ester => Pimeloyl-[acyl-carrier protein] methyl ester. Enoylpimeloyl-[acp] methyl ester + NADPH + H+ <=> Pimeloyl-[acyl-carrier protein] methyl ester + NADP+ (R10122, EC 1.3.1.10). Catalysed by enoyl-[acyl-carrier protein] reductase I: fabI.
Step 10: Pimeloyl-[acyl-carrier protein] methyl ester => Pimeloyl-[acyl-carrier protein]. Pimeloyl-[acyl-carrier protein] methyl ester + H2O <=> Pimeloyl-[acyl-carrier protein] + Methanol (R09725, EC 3.1.1.85). Catalysed by pimeloyl-[acyl-carrier protein] methyl ester esterase: bioH (LXH19_01710).

Biotin biosynthesis, pimeloyl-ACP/CoA => biotin (module M00123, complete in this genome)
Step 1: Pimeloyl-[acyl-carrier protein] => 8-Amino-7-oxononanoate. Pimeloyl-[acyl-carrier protein] + L-Alanine <=> 8-Amino-7-oxononanoate + Acyl-carrier protein + CO2 (R10124, EC 2.3.1.47). Catalysed by 8-amino-7-oxononanoate synthase: bioF (LXH19_15010).
Step 2: New starting compound: Pimeloyl-CoA => 8-Amino-7-oxononanoate. Pimeloyl-CoA + L-Alanine <=> 8-Amino-7-oxononanoate + CoA + CO2 (R03210, EC 2.3.1.47). Catalysed by 8-amino-7-oxononanoate synthase: bioF.
Step 3: 8-Amino-7-oxononanoate => 7,8-Diaminononanoate. S-Adenosyl-L-methionine + 8-Amino-7-oxononanoate <=> S-Adenosyl-4-methylthio-2-oxobutanoate + 7,8-Diaminononanoate (R03231, EC 2.6.1.62). Catalysed by adenosylmethionine---8-amino-7-oxononanoate aminotransferase: bioA (LXH19_15020).
Step 4: 7,8-Diaminononanoate => Dethiobiotin. ATP + 7,8-Diaminononanoate + CO2 <=> ADP + Orthophosphate + Dethiobiotin (R03182, EC 6.3.3.3). Catalysed by dethiobiotin synthetase: bioD (LXH19_11025), bioD (LXH19_15000).
Step 5: Dethiobiotin => Biotin. Dethiobiotin + Sulfur donor + 2 S-Adenosyl-L-methionine + 2 e- + 2 H+ <=> Biotin + 2 L-Methionine + 2 5'-Deoxyadenosine (R01078, EC 2.8.1.6). Catalysed by biotin synthase: bioB (LXH19_15015).

Further reactions
  8-Amino-7-(carboxyamino)nonanoate => Dethiobiotin. 8-Amino-7-(carboxyamino)nonanoate + ATP <=> Dethiobiotin + ADP + Orthophosphate (R12934, EC 6.3.3.3). Catalysed by dethiobiotin synthetase: bioD.
  Biotin => Biotinyl-5'-AMP. ATP + Biotin <=> Diphosphate + Biotinyl-5'-AMP (R01074, EC 6.3.4.15). Catalysed by BirA family transcriptional regulator, biotin operon repressor / biotin---[acetyl-CoA-carboxylase] ligase: birA (LXH19_20980).
  Biotinyl-5'-AMP => Holo-[carboxylase]. Biotinyl-5'-AMP + Apo-[carboxylase] <=> AMP + Holo-[carboxylase] (R05145, EC 6.3.4.15). Catalysed by BirA family transcriptional regulator, biotin operon repressor / biotin---[acetyl-CoA-carboxylase] ligase: birA.

Modules complete in this genome
  Biotin biosynthesis, pimeloyl-ACP/CoA => biotin (M00123)
  Pimeloyl-ACP biosynthesis, BioC-BioH pathway, malonyl-ACP => pimeloyl-ACP (M00572)
